One subsystem of filtered-Reactions.tbl (DriesClose/Validation-PaRMMoSaHN), a genome-scale metabolic model of an organism or community that the file does not name: 20 reactions and 2 genes.

- UDPglucuronate + Estrone <=> UDP + Estrone glucuronide in the cytosol. UDPglucuronate beta-D-glucuronosyltransferase(acceptor-unspecific) (EC 2.4.1.17), encoded by EGBHEG_21365 or EGBHEG_25485.
- 2 H+ + 2 UDPglucuronate + Bilirubin => 2 UDP + Bilirubin-bisglucuronoside in the cytosol. UDPglucuronate beta-D-glucuronosyltransferase(acceptor-unspecific) (EC 2.4.1.17), encoded by EGBHEG_21365 or EGBHEG_25485.
- UDPglucuronate + Androsterone <=> UDP + Androsterone glucuronide in the cytosol. UDPglucuronate beta-D-glucuronosyltransferase(acceptor-unspecific) (EC 2.4.1.17), encoded by EGBHEG_21365 or EGBHEG_25485.
- UDPglucuronate + Testosterone <=> UDP + Testosterone glucuronide in the cytosol. 17beta-hydroxysteroid UDP-glucuronosyltransferase (EC 2.4.1.17), encoded by EGBHEG_21365 or EGBHEG_25485.
- H+ + UDPglucuronate + Tretin M => UDP + Retinoyl glucuronide in the cytosol. rxn02078 (EC 2.4.1.17), encoded by EGBHEG_21365 or EGBHEG_25485.
- UDPglucuronate + Estradiol <=> UDP + Estradiol-17beta 3-glucuronide in the cytosol. UDPglucuronate beta-D-glucuronosyltransferase(acceptor-unspecific) (EC 2.4.1.17), encoded by EGBHEG_21365 or EGBHEG_25485.
- UDPglucuronate + Etiocholan-3alpha-ol-17-one <=> UDP + Etiocholan-3alpha-ol-17-one 3-glucuronide in the cytosol. UDPglucuronate beta-D-glucuronosyltransferase(acceptor-unspecific) (EC 2.4.1.17), encoded by EGBHEG_21365 or EGBHEG_25485.
- UDPglucuronate + 2-Methoxyestrone <=> UDP + 2-Methoxyestrone 3-glucuronide in the cytosol. UDPglucuronate beta-D-glucuronosyltransferase(acceptor-unspecific) (EC 2.4.1.17), encoded by EGBHEG_21365 or EGBHEG_25485.
- UDPglucuronate + 2-Methoxyestradiol-17beta <=> UDP + 2-Methoxy-estradiol-17beta 3-glucuronide in the cytosol. UDPglucuronate beta-D-glucuronosyltransferase(acceptor-unspecific) (EC 2.4.1.17), encoded by EGBHEG_21365 or EGBHEG_25485.
- UDPglucuronate + Estriol <=> UDP + 16-Glucuronide-estriol in the cytosol. UDPglucuronate beta-D-glucuronosyltransferase(acceptor-unspecific) (EC 2.4.1.17), encoded by EGBHEG_21365 or EGBHEG_25485.
- UDPglucuronate + Trichloroethanol <=> UDP + Urochloralic acid in the cytosol. UDP-glucuronate beta-D-glucuronosyltransferase (EC 2.4.1.17), encoded by EGBHEG_21365 or EGBHEG_25485.
- UDPglucuronate + SN-38 <=> UDP + SN-38G in the cytosol. rxn11787 (EC 2.4.1.17), encoded by EGBHEG_21365 or EGBHEG_25485.
- UDPglucuronate + Codeine <=> UDP + Codeine-6-glucuronide in the cytosol. rxn11789 (EC 2.4.1.17), encoded by EGBHEG_21365 or EGBHEG_25485.
- UDPglucuronate + Morphine <=> UDP + Morphine-3-glucuronide in the cytosol. rxn11790 (EC 2.4.1.17), encoded by EGBHEG_21365 or EGBHEG_25485.
- UDPglucuronate + Morphine <=> UDP + Morphine-6-glucuronide in the cytosol. rxn11791 (EC 2.4.1.17), encoded by EGBHEG_21365 or EGBHEG_25485.
- UDPglucuronate + ROH <=> UDP + Glucuronide in the cytosol. UDPglucuronate beta-D-glucuronosyltransferase (acceptor-unspecific) (EC 2.4.1.17), encoded by EGBHEG_21365 or EGBHEG_25485.
- H2O + UDPglucuronate => UDP + Glucuronate in the cytosol. UDP-glucuronate glucuronohydrolase (EC 2.4.1.17), encoded by EGBHEG_21365 or EGBHEG_25485.
- H2O + UDPglucuronate => UDP + beta-D-Glucuronic acid in the cytosol. UDP-glucuronate glucuronohydrolase (EC 2.4.1.17), encoded by EGBHEG_21365 or EGBHEG_25485.
- UDPglucuronate + 4-(Methylnitrosamino)-1-(3-pyridyl)-1-butanol <=> UDP + 4-(Methylnitrosamino)-1-(3-pyridyl)-1-butanol glucuronide in the cytosol. R09426 (EC 2.4.1.17), encoded by EGBHEG_21365 or EGBHEG_25485.
- H+ + UDPglucuronate + 4-(Methylnitrosamino)-1-(3-pyridyl)-1-butanol <=> UDP + NNAL-N-glucuronide in the cytosol. R09427 (EC 2.4.1.17), encoded by EGBHEG_21365 or EGBHEG_25485.

Subsystem: nicotine degradation V